Transport, extracellular in Saccharomyces cerevisiae S288C (part 1 of 2)
Subsystem of S. cerevisiae genome-scale model (karinsasaki/metabolic-networks-modelling), a genome-scale metabolic model of Saccharomyces cerevisiae S288C. It holds 282 reactions and 75 genes.

- alpha-D-glucose_C6H12O6 [extracellular] -> alpha-D-glucose_C6H12O6 [cytosol]. Low-affinity glucose transporter HXT4, encoded by HXT4.
- alpha-D-glucose_C6H12O6 [extracellular] -> alpha-D-glucose_C6H12O6 [cytosol]. Galactose transporter, encoded by GAL2.
- alpha-D-glucose_C6H12O6 [extracellular] -> alpha-D-glucose_C6H12O6 [cytosol]. Hexose transporter HXT11, encoded by HXT11.
- alpha-D-glucose_C6H12O6 [extracellular] -> alpha-D-glucose_C6H12O6 [cytosol]. Sugar transporter STL1, encoded by STL1.
- alpha-D-glucose_C6H12O6 [extracellular] -> alpha-D-glucose_C6H12O6 [cytosol]. Low-affinity glucose transporter HXT1, encoded by HXT1.
- alpha-D-glucose_C6H12O6 [extracellular] -> alpha-D-glucose_C6H12O6 [cytosol]. Hexose transporter HXT11, encoded by HXT11.
- alpha-D-glucose_C6H12O6 [extracellular] -> alpha-D-glucose_C6H12O6 [cytosol]. Hexose transporter HXT13, encoded by HXT13.
- alpha-D-glucose_C6H12O6 [extracellular] -> alpha-D-glucose_C6H12O6 [cytosol]. Hexose transporter HXT15, encoded by HXT15.
- alpha-D-glucose_C6H12O6 [extracellular] -> alpha-D-glucose_C6H12O6 [cytosol]. Hexose transporter HXT16, encoded by HXT16.
- alpha-D-glucose_C6H12O6 [extracellular] -> alpha-D-glucose_C6H12O6 [cytosol]. Hexose transporter HXT10, encoded by HXT10.
- alpha-D-glucose_C6H12O6 [extracellular] -> alpha-D-glucose_C6H12O6 [cytosol]. Hexose transporter HXT17, encoded by HXT17.
- alpha-D-glucose_C6H12O6 [extracellular] -> alpha-D-glucose_C6H12O6 [cytosol]. High-affinity glucose transporter HXT2, encoded by HXT2.
- alpha-D-glucose_C6H12O6 [extracellular] -> alpha-D-glucose_C6H12O6 [cytosol]. Low-affinity glucose transporter HXT4, encoded by HXT4.
- alpha-D-glucose_C6H12O6 [extracellular] -> alpha-D-glucose_C6H12O6 [cytosol]. High-affinity hexose transporter HXT6, encoded by HXT3.
- alpha-D-glucose_C6H12O6 [extracellular] -> alpha-D-glucose_C6H12O6 [cytosol]. Probable glucose transporter HXT5, encoded by HXT5.
- alpha-D-glucose_C6H12O6 [extracellular] -> alpha-D-glucose_C6H12O6 [cytosol]. High-affinity hexose transporter HXT6, encoded by HXT6.
- alpha-D-glucose_C6H12O6 [extracellular] -> alpha-D-glucose_C6H12O6 [cytosol]. High-affinity hexose transporter HXT6, encoded by HXT7.
- alpha-D-glucose_C6H12O6 [extracellular] -> alpha-D-glucose_C6H12O6 [cytosol]. Hexose transporter HXT8, encoded by HXT8.
- alpha-D-glucose_C6H12O6 [extracellular] -> alpha-D-glucose_C6H12O6 [cytosol]. Hexose transporter HXT9, encoded by HXT9.
- D-galactose_C6H12O6 [extracellular] -> D-galactose_C6H12O6 [cytosol]. Galactose transporter, encoded by GAL2.
- D-galactose_C6H12O6 [extracellular] -> D-galactose_C6H12O6 [cytosol]. Hexose transporter HXT10, encoded by HXT10.
- D-galactose_C6H12O6 [extracellular] -> D-galactose_C6H12O6 [cytosol]. Hexose transporter HXT11, encoded by HXT11.
- D-galactose_C6H12O6 [extracellular] -> D-galactose_C6H12O6 [cytosol]. Hexose transporter HXT14, encoded by HXT14.
- D-galactose_C6H12O6 [extracellular] -> D-galactose_C6H12O6 [cytosol]. Hexose transporter HXT9, encoded by HXT9.
- D-galactose_C6H12O6 [extracellular] -> D-galactose_C6H12O6 [cytosol]. Sugar transporter STL1, encoded by STL1.
- L-glutamate_C5H9NO4 [extracellular] <-> L-glutamate_C5H9NO4 [cytosol]. General amino acid permease AGP3, encoded by AGP3.
- L-glutamate_C5H9NO4 [extracellular] <-> L-glutamate_C5H9NO4 [cytosol]. Sugar transporter STL1, encoded by STL1.
- L-glutamate_C5H9NO4 [extracellular] <-> L-glutamate_C5H9NO4 [cytosol]. General amino-acid permease GAP1, encoded by GAP1.
- L-glutamate_C5H9NO4 [extracellular] <-> L-glutamate_C5H9NO4 [cytosol]. General amino acid permease AGP1, encoded by AGP1.
- L-glutamate_C5H9NO4 [extracellular] <-> L-glutamate_C5H9NO4 [cytosol]. Dicarboxylic amino acid permease, encoded by DIP5.
- L-glutamate_C5H9NO4 [extracellular] <-> L-glutamate_C5H9NO4 [cytosol]. Sugar transporter STL1, encoded by STL1.
- D-fructose_C6H12O6 [extracellular] -> D-fructose_C6H12O6 [cytosol]. Low-affinity glucose transporter HXT1, encoded by HXT1.
- D-fructose_C6H12O6 [extracellular] -> D-fructose_C6H12O6 [cytosol]. Hexose transporter HXT10, encoded by HXT10.
- D-fructose_C6H12O6 [extracellular] -> D-fructose_C6H12O6 [cytosol]. Hexose transporter HXT11, encoded by HXT11.
- D-fructose_C6H12O6 [extracellular] -> D-fructose_C6H12O6 [cytosol]. Hexose transporter HXT13, encoded by HXT13.
- D-fructose_C6H12O6 [extracellular] -> D-fructose_C6H12O6 [cytosol]. Hexose transporter HXT15, encoded by HXT15.
- D-fructose_C6H12O6 [extracellular] -> D-fructose_C6H12O6 [cytosol]. Hexose transporter HXT16, encoded by HXT16.
- D-fructose_C6H12O6 [extracellular] -> D-fructose_C6H12O6 [cytosol]. Hexose transporter HXT17, encoded by HXT17.
- D-fructose_C6H12O6 [extracellular] -> D-fructose_C6H12O6 [cytosol]. High-affinity glucose transporter HXT2, encoded by HXT2.
- D-fructose_C6H12O6 [extracellular] -> D-fructose_C6H12O6 [cytosol]. High-affinity hexose transporter HXT6, encoded by HXT3.
- D-fructose_C6H12O6 [extracellular] -> D-fructose_C6H12O6 [cytosol]. Low-affinity glucose transporter HXT4, encoded by HXT4.
- D-fructose_C6H12O6 [extracellular] -> D-fructose_C6H12O6 [cytosol]. Probable glucose transporter HXT5, encoded by HXT5.
- D-fructose_C6H12O6 [extracellular] -> D-fructose_C6H12O6 [cytosol]. High-affinity hexose transporter HXT6, encoded by HXT6.
- D-fructose_C6H12O6 [extracellular] -> D-fructose_C6H12O6 [cytosol]. High-affinity hexose transporter HXT6, encoded by HXT7.
- D-fructose_C6H12O6 [extracellular] -> D-fructose_C6H12O6 [cytosol]. Hexose transporter HXT8, encoded by HXT8.
- D-fructose_C6H12O6 [extracellular] -> D-fructose_C6H12O6 [cytosol]. Hexose transporter HXT9, encoded by HXT9.
- alpha-D-mannose_C6H12O6 [extracellular] -> alpha-D-mannose_C6H12O6 [cytosol]. Low-affinity glucose transporter HXT1, encoded by HXT1.
- alpha-D-mannose_C6H12O6 [extracellular] -> alpha-D-mannose_C6H12O6 [cytosol]. Hexose transporter HXT10, encoded by HXT10.
- alpha-D-mannose_C6H12O6 [extracellular] -> alpha-D-mannose_C6H12O6 [cytosol]. Hexose transporter HXT11, encoded by HXT11.
- alpha-D-mannose_C6H12O6 [extracellular] -> alpha-D-mannose_C6H12O6 [cytosol]. Hexose transporter HXT13, encoded by HXT13.
- alpha-D-mannose_C6H12O6 [extracellular] -> alpha-D-mannose_C6H12O6 [cytosol]. Hexose transporter HXT15, encoded by HXT15.
- alpha-D-mannose_C6H12O6 [extracellular] -> alpha-D-mannose_C6H12O6 [cytosol]. Hexose transporter HXT16, encoded by HXT16.
- alpha-D-mannose_C6H12O6 [extracellular] -> alpha-D-mannose_C6H12O6 [cytosol]. Hexose transporter HXT17, encoded by HXT17.
- alpha-D-mannose_C6H12O6 [extracellular] -> alpha-D-mannose_C6H12O6 [cytosol]. High-affinity glucose transporter HXT2, encoded by HXT2.
- alpha-D-mannose_C6H12O6 [extracellular] -> alpha-D-mannose_C6H12O6 [cytosol]. High-affinity hexose transporter HXT6, encoded by HXT3.
- alpha-D-mannose_C6H12O6 [extracellular] -> alpha-D-mannose_C6H12O6 [cytosol]. Low-affinity glucose transporter HXT4, encoded by HXT4.
- alpha-D-mannose_C6H12O6 [extracellular] -> alpha-D-mannose_C6H12O6 [cytosol]. Probable glucose transporter HXT5, encoded by HXT5.
- alpha-D-mannose_C6H12O6 [extracellular] -> alpha-D-mannose_C6H12O6 [cytosol]. High-affinity hexose transporter HXT6, encoded by HXT6.
- alpha-D-mannose_C6H12O6 [extracellular] -> alpha-D-mannose_C6H12O6 [cytosol]. High-affinity hexose transporter HXT6, encoded by HXT7.
- alpha-D-mannose_C6H12O6 [extracellular] -> alpha-D-mannose_C6H12O6 [cytosol]. Hexose transporter HXT8, encoded by HXT8.
- alpha-D-mannose_C6H12O6 [extracellular] -> alpha-D-mannose_C6H12O6 [cytosol]. Hexose transporter HXT9, encoded by HXT9.
- H(+) [extracellular] + myo-inositol_C6H12O6 [extracellular] -> myo-inositol_C6H12O6 [cytosol]. Myo-inositol transporter 1, encoded by ITR1.
- H(+) [extracellular] + myo-inositol_C6H12O6 [extracellular] -> myo-inositol_C6H12O6 [cytosol]. Myo-inositol transporter 2, encoded by ITR2.
- H(+) [extracellular] + maltose_C12H22O11 [extracellular] -> maltose_C12H22O11 [cytosol]. Maltase permease, no gene assigned.
- H(+) [extracellular] + sucrose_C12H22O11 [extracellular] -> sucrose_C12H22O11 [cytosol]. Transport of sucrose, extracellular, no gene assigned.
- H(+) [extracellular] + malate_C4H6O5 [extracellular] <-> malate_C4H6O5 [cytosol]. Maltose permease MAL31, encoded by MAL31.
- 2-oxoglutarate_C5H6O5 [cytosol] + malate_C4H6O5 [extracellular] <-> 2-oxoglutarate_C5H6O5 [extracellular] + malate_C4H6O5 [cytosol]. a-ketoglutarate/malate translocator, extracellular, no gene assigned.
- 2-oxoglutarate_C5H6O5 [extracellular] + H(+) [extracellular] <-> 2-oxoglutarate_C5H6O5 [cytosol]. Transport of a-ketoglutarate, extracellular, no gene assigned.
- methylglucoside_C7H14O6 [extracellular] <-> methylglucoside_C7H14O6 [cytosol]. Transport of a-methylglucoside, extracellular, no gene assigned.
- sorbose_C6H12O6 [extracellular] <-> sorbose_C6H12O6 [cytosol]. Transport of sorbose, extracellular, no gene assigned.
- D-arabinose_C5H10O5 [extracellular] <-> D-arabinose_C5H10O5 [cytosol]. Transport of arabinose (low affinity), extracellular, no gene assigned.
- beta-D-fucose_C6H12O5 [extracellular] + H(+) [extracellular] <-> beta-D-fucose_C6H12O5 [cytosol]. Transport of fucose, extracellular, no gene assigned.
- L-glucitol_C6H14O6 [extracellular] + H(+) [extracellular] -> L-glucitol_C6H14O6 [cytosol]. Transport of glucitol, extracellular, no gene assigned.
- glucosamine_C6H13NO5 [extracellular] + H(+) [extracellular] <-> glucosamine_C6H13NO5 [cytosol]. Transport of glucosamine, extracellular, no gene assigned.
- glycerol_C3H8O3 [extracellular] <-> glycerol_C3H8O3 [cytosol]. Glycerol uptake/efflux facilitator protein, encoded by FPS1.
- H(+) [extracellular] + (R)-lactate_C3H6O3 [extracellular] <-> (R)-lactate_C3H6O3 [cytosol]. Carboxylic acid transporter protein homolog, encoded by JEN1.
- H(+) [extracellular] + D-mannitol_C6H14O6 [extracellular] -> D-mannitol_C6H14O6 [cytosol]. Transport of mannitol, extracellular, no gene assigned.
- H(+) [extracellular] + melibiose_C12H22O11 [extracellular] -> melibiose_C12H22O11 [cytosol]. Transport of melibiose, extracellular, no gene assigned.
- H(+) [extracellular] + N-acetyl-D-glucosamine_C8H15NO6 [extracellular] -> N-acetyl-D-glucosamine_C8H15NO6 [cytosol]. Transport of N-acetylglucosamine, extracellular, no gene assigned.
- H(+) [extracellular] + D-rhamnose_C6H12O5 [extracellular] -> D-rhamnose_C6H12O5 [cytosol]. Transport of rhamnose, extracellular, no gene assigned.
- H(+) [extracellular] + D-ribose_C5H10O5 [extracellular] -> D-ribose_C5H10O5 [cytosol]. Transport of ribose, extracellular, no gene assigned.
- H(+) [extracellular] + alpha,alpha-trehalose_C12H22O11 [extracellular] -> alpha,alpha-trehalose_C12H22O11 [cytosol]. Transport of trehalose, extracellular, no gene assigned.
- D-xylose_C5H10O5 [extracellular] <-> D-xylose_C5H10O5 [cytosol]. Transport of D-xylose, extracellular, no gene assigned.
- L-alanine_C3H7NO2 [extracellular] + H(+) [extracellular] <-> L-alanine_C3H7NO2 [cytosol]. General amino-acid permease GAP1, encoded by GAP1.
- L-alanine_C3H7NO2 [extracellular] + H(+) [extracellular] <-> L-alanine_C3H7NO2 [cytosol]. Dicarboxylic amino acid permease, encoded by DIP5.
- L-alanine_C3H7NO2 [extracellular] + H(+) [extracellular] <-> L-alanine_C3H7NO2 [cytosol]. General amino acid permease AGP1, encoded by AGP1.
- L-alanine_C3H7NO2 [extracellular] + H(+) [extracellular] <-> L-alanine_C3H7NO2 [cytosol]. Tryptophan permease, encoded by TAT2.
- L-alanine_C3H7NO2 [extracellular] + H(+) [extracellular] <-> L-alanine_C3H7NO2 [cytosol]. Proline-specific permease, encoded by PUT4.
- L-arginine_C6H14N4O2 [extracellular] + H(+) [extracellular] <-> L-arginine_C6H14N4O2 [cytosol]. General amino-acid permease GAP1, encoded by GAP1.
- L-arginine_C6H14N4O2 [extracellular] + H(+) [extracellular] <-> L-arginine_C6H14N4O2 [cytosol]. Arginine permease, encoded by CAN1.
- L-arginine_C6H14N4O2 [extracellular] + H(+) [extracellular] <-> L-arginine_C6H14N4O2 [cytosol]. Basic amino-acid permease, encoded by ALP1.
- L-asparagine_C4H8N2O3 [extracellular] + H(+) [extracellular] <-> L-asparagine_C4H8N2O3 [cytosol]. General amino-acid permease GAP1, encoded by GAP1.
- L-asparagine_C4H8N2O3 [extracellular] + H(+) [extracellular] <-> L-asparagine_C4H8N2O3 [cytosol]. General amino acid permease AGP1, encoded by AGP1.
- L-asparagine_C4H8N2O3 [extracellular] + H(+) [extracellular] <-> L-asparagine_C4H8N2O3 [cytosol]. High-affinity glutamine permease, encoded by GNP1.
- L-asparagine_C4H8N2O3 [extracellular] + H(+) [extracellular] <-> L-asparagine_C4H8N2O3 [cytosol]. Dicarboxylic amino acid permease, encoded by DIP5.
- L-aspartate_C4H7NO4 [extracellular] + H(+) [extracellular] <-> L-aspartate_C4H7NO4 [cytosol]. General amino acid permease AGP3, encoded by AGP3.
- L-aspartate_C4H7NO4 [extracellular] + H(+) [extracellular] <-> L-aspartate_C4H7NO4 [cytosol]. General amino-acid permease GAP1, encoded by GAP1.
- L-aspartate_C4H7NO4 [extracellular] + H(+) [extracellular] <-> L-aspartate_C4H7NO4 [cytosol]. Dicarboxylic amino acid permease, encoded by DIP5.
- L-cysteine_C3H7NO2S [extracellular] + H(+) [extracellular] <-> L-cysteine_C3H7NO2S [cytosol]. General amino-acid permease GAP1, encoded by GAP1.
- L-cysteine_C3H7NO2S [extracellular] + H(+) [extracellular] <-> L-cysteine_C3H7NO2S [cytosol]. High-affinity glutamine permease, encoded by GNP1.
- L-cysteine_C3H7NO2S [extracellular] + H(+) [extracellular] <-> L-cysteine_C3H7NO2S [cytosol]. Leu/Val/Ile amino-acid permease, encoded by BAP2.
- L-cysteine_C3H7NO2S [extracellular] + H(+) [extracellular] <-> L-cysteine_C3H7NO2S [cytosol]. Valine amino-acid permease, encoded by BAP3.
- L-cysteine_C3H7NO2S [extracellular] + H(+) [extracellular] <-> L-cysteine_C3H7NO2S [cytosol]. Valine/tyrosine/tryptophan amino-acid permease, encoded by TAT1.
- L-cysteine_C3H7NO2S [extracellular] + H(+) [extracellular] <-> L-cysteine_C3H7NO2S [cytosol]. Tryptophan permease, encoded by TAT2.
- glycine_C2H5NO2 [extracellular] + H(+) [extracellular] <-> glycine_C2H5NO2 [cytosol]. General amino-acid permease GAP1, encoded by GAP1.
- glycine_C2H5NO2 [extracellular] + H(+) [extracellular] <-> glycine_C2H5NO2 [cytosol]. Tryptophan permease, encoded by TAT2.
- glycine_C2H5NO2 [extracellular] + H(+) [extracellular] <-> glycine_C2H5NO2 [cytosol]. Dicarboxylic amino acid permease, encoded by DIP5.
- glycine_C2H5NO2 [extracellular] + H(+) [extracellular] <-> glycine_C2H5NO2 [cytosol]. Proline-specific permease, encoded by PUT4.
- L-glutamine_C5H10N2O3 [extracellular] + H(+) [extracellular] <-> L-glutamine_C5H10N2O3 [cytosol]. General amino-acid permease GAP1, encoded by GAP1.
- L-glutamine_C5H10N2O3 [extracellular] + H(+) [extracellular] <-> L-glutamine_C5H10N2O3 [cytosol]. General amino acid permease AGP1, encoded by AGP1.
- L-glutamine_C5H10N2O3 [extracellular] + H(+) [extracellular] <-> L-glutamine_C5H10N2O3 [cytosol]. High-affinity glutamine permease, encoded by GNP1.
- L-glutamine_C5H10N2O3 [extracellular] + H(+) [extracellular] <-> L-glutamine_C5H10N2O3 [cytosol]. Dicarboxylic amino acid permease, encoded by DIP5.
- H(+) [extracellular] + L-histidine_C6H9N3O2 [extracellular] <-> L-histidine_C6H9N3O2 [cytosol]. Histidine permease, encoded by HIP1.
- H(+) [extracellular] + L-histidine_C6H9N3O2 [extracellular] <-> L-histidine_C6H9N3O2 [cytosol]. General amino-acid permease GAP1, encoded by GAP1.
- H(+) [extracellular] + L-histidine_C6H9N3O2 [extracellular] <-> L-histidine_C6H9N3O2 [cytosol]. General amino acid permease AGP1, encoded by AGP1.
- H(+) [extracellular] + L-histidine_C6H9N3O2 [extracellular] <-> L-histidine_C6H9N3O2 [cytosol]. Valine/tyrosine/tryptophan amino-acid permease, encoded by TAT1.
- H(+) [extracellular] + L-isoleucine_C6H13NO2 [extracellular] <-> L-isoleucine_C6H13NO2 [cytosol]. Valine/tyrosine/tryptophan amino-acid permease, encoded by TAT1.
- H(+) [extracellular] + L-isoleucine_C6H13NO2 [extracellular] <-> L-isoleucine_C6H13NO2 [cytosol]. General amino-acid permease GAP1, encoded by GAP1.
- H(+) [extracellular] + L-isoleucine_C6H13NO2 [extracellular] <-> L-isoleucine_C6H13NO2 [cytosol]. General amino acid permease AGP1, encoded by AGP1.
- H(+) [extracellular] + L-isoleucine_C6H13NO2 [extracellular] <-> L-isoleucine_C6H13NO2 [cytosol]. Leu/Val/Ile amino-acid permease, encoded by BAP2.
- H(+) [extracellular] + L-isoleucine_C6H13NO2 [extracellular] <-> L-isoleucine_C6H13NO2 [cytosol]. Valine amino-acid permease, encoded by BAP3.
- H(+) [extracellular] + L-isoleucine_C6H13NO2 [extracellular] <-> L-isoleucine_C6H13NO2 [cytosol]. Valine/tyrosine/tryptophan amino-acid permease, encoded by TAT1.
- H(+) [extracellular] + L-leucine_C6H13NO2 [extracellular] <-> L-leucine_C6H13NO2 [cytosol]. Valine/tyrosine/tryptophan amino-acid permease, encoded by TAT1.
- H(+) [extracellular] + L-leucine_C6H13NO2 [extracellular] <-> L-leucine_C6H13NO2 [cytosol]. General amino-acid permease GAP1, encoded by GAP1.
- H(+) [extracellular] + L-leucine_C6H13NO2 [extracellular] <-> L-leucine_C6H13NO2 [cytosol]. General amino acid permease AGP1, encoded by AGP1.
- H(+) [extracellular] + L-leucine_C6H13NO2 [extracellular] <-> L-leucine_C6H13NO2 [cytosol]. Leu/Val/Ile amino-acid permease, encoded by BAP2.
- H(+) [extracellular] + L-leucine_C6H13NO2 [extracellular] <-> L-leucine_C6H13NO2 [cytosol]. Valine amino-acid permease, encoded by BAP3.
- H(+) [extracellular] + L-leucine_C6H13NO2 [extracellular] <-> L-leucine_C6H13NO2 [cytosol]. Valine/tyrosine/tryptophan amino-acid permease, encoded by TAT1.
- H(+) [extracellular] + L-leucine_C6H13NO2 [extracellular] <-> L-leucine_C6H13NO2 [cytosol]. High-affinity glutamine permease, encoded by GNP1.
- H(+) [extracellular] + L-methionine_C5H11NO2S [extracellular] <-> L-methionine_C5H11NO2S [cytosol]. General amino-acid permease GAP1, encoded by GAP1.
- H(+) [extracellular] + L-methionine_C5H11NO2S [extracellular] <-> L-methionine_C5H11NO2S [cytosol]. General amino acid permease AGP1, encoded by AGP1.
- H(+) [extracellular] + L-methionine_C5H11NO2S [extracellular] <-> L-methionine_C5H11NO2S [cytosol]. High-affinity glutamine permease, encoded by GNP1.
- H(+) [extracellular] + L-methionine_C5H11NO2S [extracellular] <-> L-methionine_C5H11NO2S [cytosol]. Leu/Val/Ile amino-acid permease, encoded by BAP2.
- H(+) [extracellular] + L-methionine_C5H11NO2S [extracellular] <-> L-methionine_C5H11NO2S [cytosol]. Valine amino-acid permease, encoded by BAP3.
- H(+) [extracellular] + L-methionine_C5H11NO2S [extracellular] <-> L-methionine_C5H11NO2S [cytosol]. High-affinity methionine permease, encoded by MUP1.
- H(+) [extracellular] + L-methionine_C5H11NO2S [extracellular] <-> L-methionine_C5H11NO2S [cytosol]. Low-affinity methionine permease, encoded by MUP3.
- H(+) [extracellular] + L-phenylalanine_C9H11NO2 [extracellular] <-> L-phenylalanine_C9H11NO2 [cytosol]. General amino-acid permease GAP1, encoded by GAP1.
- H(+) [extracellular] + L-phenylalanine_C9H11NO2 [extracellular] <-> L-phenylalanine_C9H11NO2 [cytosol]. General amino acid permease AGP1, encoded by AGP1.
- H(+) [extracellular] + L-phenylalanine_C9H11NO2 [extracellular] <-> L-phenylalanine_C9H11NO2 [cytosol]. Tryptophan permease, encoded by TAT2.
- H(+) [extracellular] + L-phenylalanine_C9H11NO2 [extracellular] <-> L-phenylalanine_C9H11NO2 [cytosol]. Leu/Val/Ile amino-acid permease, encoded by BAP2.
- H(+) [extracellular] + L-phenylalanine_C9H11NO2 [extracellular] <-> L-phenylalanine_C9H11NO2 [cytosol]. Valine amino-acid permease, encoded by BAP3.
- H(+) [extracellular] + L-proline_C5H9NO2 [extracellular] <-> L-proline_C5H9NO2 [cytosol]. General amino-acid permease GAP1, encoded by GAP1.
- H(+) [extracellular] + L-proline_C5H9NO2 [extracellular] <-> L-proline_C5H9NO2 [cytosol]. Proline-specific permease, encoded by PUT4.
- H(+) [extracellular] + L-tryptophan_C11H12N2O2 [extracellular] <-> L-tryptophan_C11H12N2O2 [cytosol]. Valine/tyrosine/tryptophan amino-acid permease, encoded by TAT1.
- H(+) [extracellular] + L-tryptophan_C11H12N2O2 [extracellular] <-> L-tryptophan_C11H12N2O2 [cytosol]. General amino-acid permease GAP1, encoded by GAP1.